Valine, leucine and isoleucine biosynthesis in Listeria monocytogenes serotype 4b str. 81-0592
Subsystem of 1196160.3 (emmamglass/PATHGENN), a genome-scale metabolic model of Listeria monocytogenes serotype 4b str. 81-0592. It holds 17 reactions and 11 genes.
The model file names no subsystems; reactions are grouped by the subsystem or pathway that their identifiers have in BiGG, VMH, KEGG or MetaCyc, so a group may be only a fragment of its pathway.
The model names genes by KEGG entries, such as lmf:LMOf2365_2011. These are probably homologs, not this organism's own genes.

- 3-Isopropylmalate + NAD <-> 2-isopropyl-3-oxosuccinate + NADH + H+ in the cytosol. (2R,3S)-3-isopropylmalate:NAD+ oxidoreductase (EC 1.1.1.85), encoded by lmf:LMOf2365_2011.
- Pyruvate + L-Valine <-> L-Alanine + 3-Methyl-2-oxobutanoate in the cytosol. Valine--Pyruvate Aminotransferase (EC 2.6.1.66), encoded by lrn:CMV25_06685.
- H2O + Acetyl-CoA + 3-Methyl-2-oxobutanoate -> 2-Isopropylmalate + CoA + H+ in the cytosol. 2-Isopropylmalate Synthase (EC 2.3.3.13, 4.1.3.12), encoded by lmf:LMOf2365_2010 or cdy:F3K33_10860.
- 2-Isopropylmalate <-> 2-Isopropylmaleate + H2O in the cytosol. Isopropylmalate Isomerase (EC 4.2.1.33), encoded by lmf:LMOf2365_2012 or lmf:LMOf2365_2013.
- 3-Isopropylmalate <-> H2O + 2-Isopropylmaleate in the cytosol. Isopropylmalate Isomerase (EC 4.2.1.33), encoded by lmf:LMOf2365_2012 or lmf:LMOf2365_2013.
- 2 Pyruvate + H+ -> CO2 + (2S)-2-hydroxy-2-methyl-3-oxobutanoate in the cytosol. (S)-2-acetolactate pyruvate-lyase (carboxylating) (EC 2.2.1.6, 4.1.3.18), encoded by lmf:LMOf2365_2030 or lmf:LMOf2365_2007 or lmo:lmo1985.
- NADPH + H+ + (2S)-2-hydroxy-2-methyl-3-oxobutanoate <-> (2R)-2,3-dihydroxy-3-methylbutanoate + NADP in the cytosol. (R)-2,3-Dihydroxy-3-methylbutanoate:NADP+ oxidoreductase (isomerizing) (EC 1.1.1.86), encoded by lmf:LMOf2365_2009.
- (2R)-2,3-dihydroxy-3-methylbutanoate -> H2O + 3-Methyl-2-oxobutanoate in the cytosol. (R)-2,3-Dihydroxy-3-methylbutanoate hydro-lyase (EC 4.2.1.9), encoded by lmf:LMOf2365_2006.
- (2S)-2-hydroxy-2-methyl-3-oxobutanoate <-> 2-Oxo-3-hydroxyisovalerate in the cytosol. (S)-2-Acetolactate methylmutase (EC 1.1.1.86, 5.4.99.3), encoded by lmf:LMOf2365_2009.
- NADP + 2,3-Dihydroxy-isovalerate <-> NADPH + H+ + 2-Oxo-3-hydroxyisovalerate in the cytosol. (R)-2,3-Dihydroxy-3-methylbutanoate:NADP+ oxidoreductase (EC 1.1.1.86), encoded by lmf:LMOf2365_2009.
- 2,3-Dihydroxy-3-methylvalerate + NADP <-> NADPH + H+ + (R)-3-Hydroxy-3-methyl-2-oxopentanoate in the cytosol. (R)-2,3-Dihydroxy-3-methylpentanoate:NADP+ oxidoreductase (EC 1.1.1.86), encoded by lmf:LMOf2365_2009.
- 2-Aceto-2-hydroxybutanoate <-> (R)-3-Hydroxy-3-methyl-2-oxopentanoate in the cytosol. (S)-2-Aceto-2-hydroxybutanoate:NADP+ oxidoreductase (isomerizing) (EC 1.1.1.86, 5.4.99.3), encoded by lmf:LMOf2365_2009.
- 2,3-Dihydroxy-3-methylvalerate -> H2O + 3MOP in the cytosol. Dihydroxy-Acid Dehydratase (EC 4.2.1.9), encoded by lmf:LMOf2365_2006.
- D-Citramalate <-> H2O + Citraconate in the cytosol. (R)-2-Methylmalate Hydro-Lyase (EC 4.2.1.35), encoded by lmf:LMOf2365_2012 or lmf:LMOf2365_2013.
- Citraconate + H2O <-> D-erythro-3-Methylmalate in the cytosol. 2-methylmaleate hydratase, encoded by lmf:LMOf2365_2012 or lmf:LMOf2365_2013.
- D-erythro-3-Methylmalate + NAD -> NADH + CO2 + 2-Oxobutyrate in the cytosol. (2R,3S)-3-methylmalate:NAD+ oxidoreductase (EC 1.1.1.85), encoded by lmf:LMOf2365_2011.
- Pyruvate + H+ + 2-Oxobutyrate <-> CO2 + 2-Aceto-2-hydroxybutanoate in the cytosol. Acetolactate Synthase (EC 2.2.1.6), encoded by lmf:LMOf2365_2030 or lmf:LMOf2365_2007 or lmo:lmo1985.

Genes: lmf:LMOf2365_2010, cdy:F3K33_10860, lmf:LMOf2365_2011, lrn:CMV25_06685, lmf:LMOf2365_2030, lmf:LMOf2365_2007, lmo:lmo1985, lmf:LMOf2365_2009, lmf:LMOf2365_2006, lmf:LMOf2365_2012, lmf:LMOf2365_2013